One subsystem of 699037.5.PATRIC.KEGGprot.bhi (csbl/cdifficile_diet_interactions), a genome-scale metabolic model of an organism or community that the file does not name: 5 reactions and 5 genes.
The model file names no subsystems; reactions are grouped by the subsystem or pathway that their identifiers have in BiGG, VMH, KEGG or MetaCyc, so a group may be only a fragment of its pathway.
The model names genes by KEGG entries, such as abae:CL176_02520. These are probably homologs, not this organism's own genes.

1. Complex_II, EC 1.3.5.1
   Succinate + Q <-> QH2 + Fumarate  (cytosol)
   Genes: abae:CL176_02520

2. Fumarate Hydratase, EC 4.2.1.2
   L-Malate <-> H2O + Fumarate  (cytosol)
   Genes: cdf:CD630_10040 or cdf:CD630_10030

3. Pyruvic Carboxylase, EC 6.4.1.1
   ATP + Pyruvate + H2CO3 -> ADP + Phosphate + Oxaloacetate + H+  (cytosol)
   Genes: cdf:CD630_00210

4. Aconitate Hydratase, EC 4.2.1.3, 4.2.1.4
   Citrate <-> H2O + cis-Aconitate  (cytosol)
   Genes: cdf:CD630_08330

5. Aconitate Hydratase, Cytoplasmic, Putative / Citrate Hydro-Lyase/Aconitase, Putative, EC 4.2.1.3
   cis-Aconitate + H2O <-> Isocitrate  (cytosol)
   Genes: cdf:CD630_08330

Genes: abae:CL176_02520, cdf:CD630_00210, cdf:CD630_10040, cdf:CD630_10030, cdf:CD630_08330

Subsystem: Citrate cycle (TCA cycle)